O-Antigen nucleotide sugar biosynthesis - Fusobacterium vincentii 3_1_27
KEGG pathway fnt00541
Organism: Fusobacterium vincentii 3_1_27 (Prokaryotes > Bacteria > Fusobacteriota > Fusobacterium)
Projected from a reference pathway through KEGG orthologs, so not all of it need apply to this organism.
Only part of this genome's gene assignments is listed here.
Class: Metabolism > Glycan biosynthesis and metabolism

CMP-KDO biosynthesis, ribulose-5P => CMP-KDO (module M00063, complete in this genome):
1. D-Ribulose 5-phosphate <=> D-Arabinose 5-phosphate. D-Arabinose 5-phosphate <=> D-Ribulose 5-phosphate (R01530, EC 5.3.1.13). Catalysed by arabinose-5-phosphate isomerase: HMPREF0405_00867.
2. D-Arabinose 5-phosphate => 3-Deoxy-D-manno-octulosonate 8-phosphate. 3-Deoxy-D-manno-octulosonate 8-phosphate + Orthophosphate <=> Phosphoenolpyruvate + D-Arabinose 5-phosphate + H2O (R03254, EC 2.5.1.55). Catalysed by 2-dehydro-3-deoxyphosphooctonate aldolase (KDO 8-P synthase): HMPREF0405_00549.
3. 3-Deoxy-D-manno-octulosonate 8-phosphate => 3-Deoxy-D-manno-octulosonate. 3-Deoxy-D-manno-octulosonate 8-phosphate + H2O <=> 3-Deoxy-D-manno-octulosonate + Orthophosphate (R03350, EC 3.1.3.45). Catalysed by 3-deoxy-D-manno-octulosonate 8-phosphate phosphatase (KDO 8-P phosphatase): HMPREF0405_01490.
4. 3-Deoxy-D-manno-octulosonate => CMP-3-deoxy-D-manno-octulosonate. CTP + 3-Deoxy-D-manno-octulosonate <=> Diphosphate + CMP-3-deoxy-D-manno-octulosonate (R03351, EC 2.7.7.38). Catalysed by 3-deoxy-manno-octulosonate cytidylyltransferase (CMP-KDO synthetase): HMPREF0405_00964.

CMP-Neu5Ac biosynthesis, bacteria, UDP-GlcNAc => CMP-Neu5Ac (module M00922, complete in this genome):
1. UDP-N-acetyl-alpha-D-glucosamine => N-Acetyl-D-mannosamine. UDP-N-acetyl-alpha-D-glucosamine + H2O <=> N-Acetyl-D-mannosamine + UDP (R00414, EC 3.2.1.183). Catalysed by UDP-N-acetylglucosamine 2-epimerase (hydrolysing): HMPREF0405_00113.
2. N-Acetyl-D-mannosamine => N-Acetylneuraminate. N-Acetylneuraminate + Orthophosphate <=> N-Acetyl-D-mannosamine + Phosphoenolpyruvate + H2O (R01804, EC 2.5.1.56). Catalysed by N-acetylneuraminate synthase: HMPREF0405_00111.
3. N-Acetylneuraminate <=> CMP-N-acetylneuraminate. CTP + N-Acetylneuraminate <=> Diphosphate + CMP-N-acetylneuraminate (R01117, EC 2.7.7.43). Catalysed by N-acylneuraminate cytidylyltransferase: HMPREF0405_00112.

ADP-LDmanHep biosynthesis, sedoheptulose-7P => ADP-LDmanHep (module M00064, partly present):
1. Sedoheptulose 7-phosphate <=> D-glycero-beta-D-manno-Heptose 7-phosphate (R05645, EC 5.3.1.28). Catalysed by D-sedoheptulose 7-phosphate isomerase: HMPREF0405_01209.
2. D-glycero-beta-D-manno-Heptose 7-phosphate => D-glycero-beta-D-manno-Heptose 1,7-bisphosphate. ATP + D-glycero-beta-D-manno-Heptose 7-phosphate <=> ADP + D-glycero-beta-D-manno-Heptose 1,7-bisphosphate (R05646, EC 2.7.1.167). Catalysed by D-glycero-beta-D-manno-heptose-7-phosphate kinase: HMPREF0405_01802.
3. D-glycero-beta-D-manno-Heptose 1,7-bisphosphate => D-glycero-beta-D-manno-Heptose 1-phosphate. Reaction R05647.
4. D-glycero-beta-D-manno-Heptose 1-phosphate => ADP-D-glycero-beta-D-manno-heptose. ATP + D-glycero-beta-D-manno-Heptose 1-phosphate <=> Diphosphate + ADP-D-glycero-beta-D-manno-heptose (R05644, EC 2.7.7.70). Catalysed by D-glycero-beta-D-manno-heptose 1-phosphate adenylyltransferase: HMPREF0405_00833.
5. ADP-D-glycero-beta-D-manno-heptose <=> ADP-L-glycero-beta-D-manno-heptose (R05176, EC 5.1.3.20). Catalysed by ADP-L-glycero-D-manno-heptose 6-epimerase: HMPREF0405_00098.

dTDP-L-Rha biosynthesis, Glc-1P => dTDP-L-Rha (module M00793, partly present):
1. D-Glucose 1-phosphate => dTDP-glucose. Reaction R02328.
2. dTDP-glucose => dTDP-4-oxo-6-deoxy-D-glucose. dTDP-glucose <=> dTDP-4-oxo-6-deoxy-D-glucose + H2O (R06513, EC 4.2.1.46). Catalysed by dTDP-glucose 4,6-dehydratase: HMPREF0405_00118.
3. dTDP-4-oxo-6-deoxy-D-glucose <=> dTDP-4-dehydro-beta-L-rhamnose (R06514, EC 5.1.3.13). Catalysed by dTDP-4-dehydrorhamnose 3,5-epimerase: HMPREF0405_00100.
4. dTDP-4-dehydro-beta-L-rhamnose => dTDP-L-rhamnose. dTDP-L-rhamnose + NADP+ <=> dTDP-4-dehydro-beta-L-rhamnose + NADPH + H+ (R02777, EC 1.1.1.133). Catalysed by dTDP-4-dehydrorhamnose reductase: HMPREF0405_00101.

Further reactions:
N-Acetyl-D-mannosamine 6-phosphate <=> N-Acetylneuraminate 9-phosphate. N-Acetylneuraminate 9-phosphate + Orthophosphate <=> N-Acetyl-D-mannosamine 6-phosphate + Phosphoenolpyruvate + H2O (R04435, EC 2.5.1.56). Catalysed by N-acetylneuraminate synthase: HMPREF0405_00111.
Sedoheptulose 7-phosphate <=> D-glycero-alpha-D-manno-Heptose 7-phosphate (R09769, EC 5.3.1.28). Catalysed by D-sedoheptulose 7-phosphate isomerase: HMPREF0405_01209.
N-Glycoloyl-neuraminate <=> CMP-N-glycoloylneuraminate. CTP + N-Glycoloyl-neuraminate <=> Diphosphate + CMP-N-glycoloylneuraminate (R04215, EC 2.7.7.43). Catalysed by N-acylneuraminate cytidylyltransferase: HMPREF0405_00112.
N-Acetylneuraminate => N-Acetyl-D-mannosamine. N-Acetylneuraminate <=> N-Acetyl-D-mannosamine + Pyruvate (R01811, EC 4.1.3.3). Catalysed by N-acetylneuraminate lyase: HMPREF0405_00237.
D-Glucose 1-phosphate <=> UDP-glucose. UTP + D-Glucose 1-phosphate <=> Diphosphate + UDP-glucose (R00289, EC 2.7.7.9). Catalysed by UTP--glucose-1-phosphate uridylyltransferase: HMPREF0405_00514.
N-Acetyl-alpha-D-glucosamine 1-phosphate => UDP-N-acetyl-alpha-D-glucosamine. UTP + N-Acetyl-alpha-D-glucosamine 1-phosphate <=> Diphosphate + UDP-N-acetyl-alpha-D-glucosamine (R00416, EC 2.7.7.23). Catalysed by bifunctional UDP-N-acetylglucosamine pyrophosphorylase / glucosamine-1-phosphate N-acetyltransferase: HMPREF0405_01822.

Modules complete in this genome:
CMP-KDO biosynthesis, ribulose-5P => CMP-KDO (M00063)
CMP-Neu5Ac biosynthesis, bacteria, UDP-GlcNAc => CMP-Neu5Ac (M00922)
